# Degradation of aromatic compounds - Diaphorobacter aerolatus
KEGG pathway daer01220
Organism: Diaphorobacter aerolatus (Prokaryotes > Bacteria > Betaproteobacteria > Diaphorobacter)
Derived from the reference map by orthology, which does not show that the pathway is active here.
Class: Pathway map

[Reactions]
2-Hydroxymuconate <=> gamma-Oxalocrotonate (R03966, EC 5.3.2.6). Catalysed by 4-oxalocrotonate tautomerase: H9K75_11375, H9K75_13035.
2-Hydroxy-5-methyl-cis,cis-muconate <=> 2-Oxo-5-methyl-cis-muconate (R05389, EC 5.3.2.6). Catalysed by 4-oxalocrotonate tautomerase: H9K75_11375, H9K75_13035.
2-Hydroxy-6-ketononatrienedioate => 2-Hydroxy-2,4-pentadienoate. 2-Hydroxy-6-ketononatrienedioate + H2O <=> 2-Hydroxy-2,4-pentadienoate + Fumarate (R06789, EC 3.7.1.14). Catalysed by 2-hydroxy-6-oxonona-2,4-dienedioate hydrolase: H9K75_03900.
5-Carboxymethyl-2-hydroxymuconate <=> 5-Carboxy-2-oxohept-3-enedioate (R04379, EC 5.3.3.10). Catalysed by 5-carboxymethyl-2-hydroxymuconate isomerase: H9K75_17210.
2-Oxo-2,3-dihydrofuran-5-acetate => 3-Oxoadipate. 2-Oxo-2,3-dihydrofuran-5-acetate + H2O <=> 3-Oxoadipate (R02991, EC 3.1.1.24). Catalysed by 3-oxoadipate enol-lactonase: pcaD (H9K75_16905), pcaD (H9K75_19850).
2-Oxocyclohexane-1-carbonyl-CoA => Pimeloyl-CoA. 2-Oxocyclohexane-1-carbonyl-CoA + H2O <=> Pimeloyl-CoA (R05592, EC 3.1.2.-). Catalysed by 2-ketocyclohexanecarboxyl-CoA hydrolase: badI (H9K75_12260), badI (H9K75_22370).
Succinate + 2-Hydroxy-2,4-pentadienoate => 2-Hydroxy-6-oxonona-2,4-diene-1,9-dioate. 2-Hydroxy-2,4-pentadienoate + Succinate <=> 2-Hydroxy-6-oxonona-2,4-diene-1,9-dioate + H2O (R02603, EC 3.7.1.14). Catalysed by 2-hydroxy-6-oxonona-2,4-dienedioate hydrolase: H9K75_03900.
epsilon-Caprolactone => 6-Hydroxyhexanoic acid. epsilon-Caprolactone + H2O <=> 6-Hydroxyhexanoic acid (R03751, EC 3.1.1.17). Catalysed by gluconolactonase: H9K75_21350.
1-Hydroxymethylnaphthalene => 1-Naphthaldehyde. 1-Hydroxymethylnaphthalene + NAD+ <=> 1-Naphthaldehyde + NADH + H+ (R06917, EC 1.1.1.1). Catalysed by S-(hydroxymethyl)glutathione dehydrogenase / alcohol dehydrogenase: H9K75_05155; alcohol dehydrogenase, propanol-preferring: adhP (H9K75_21195).
(2-Naphthyl)methanol => 2-Naphthaldehyde. (2-Naphthyl)methanol + NAD+ <=> 2-Naphthaldehyde + NADH + H+ (R06927, EC 1.1.1.1). Catalysed by S-(hydroxymethyl)glutathione dehydrogenase / alcohol dehydrogenase: H9K75_05155; alcohol dehydrogenase, propanol-preferring: adhP.
